One subsystem of 1_BLASTP (AuReMe/MeneVal), a genome-scale metabolic model of an organism or community that the file does not name: 34 reactions and 8 genes.
The model file names no subsystems; reactions are grouped by the subsystem or pathway that their identifiers have in BiGG, VMH, KEGG or MetaCyc, so a group may be only a fragment of its pathway.

1. Long-chain-fatty-acid--CoA ligase
   stearate + CoA + ATP -> AMP + stearoyl-CoA + diphosphate  (cytosol)
   Genes: (c2209) or (c3109)

2. Long-chain-fatty-acid--CoA ligase
   CoA + laurate + ATP -> diphosphate + lauroyl-CoA + AMP  (cytosol)
   Genes: (c2209) or (c3109)

3. acetoacetyl-[acyl-carrier protein] reductase
   NADPH + an acetoacetyl-[acp] + H+ -> a (3R)-3-hydroxybutanoyl-[acp] + NADP+  (cytosol)
   Genes: c1187

4. (3R)-3-hydroxybutanoyl-[acyl-carrier-protein] hydratase
   a (3R)-3-hydroxybutanoyl-[acp] -> H2O + a (2E)-but-2-enoyl-[acp]  (cytosol)
   Genes: c1090

5. crotonyl-[acp] reductase
   a (2E)-but-2-enoyl-[acp] + NADH + H+ -> NAD+ + a butanoyl-[acp]  (cytosol)
   Genes: c1759

6. 3-oxo-hexanoyl-[acyl-carrier protein] synthase
   a malonyl-[acp] + a butanoyl-[acp] + H+ -> CO2 + a 3-oxohexanoyl-[acp] + a soluble [acyl-carrier protein]  (cytosol)
   Genes: (c2869) or (c1360) or (c1365)

7. 3-hydroxyhexanoyl-[acyl-carrier protein] reductase
   NADPH + a 3-oxohexanoyl-[acp] + H+ -> NADP+ + a (3R)-3-hydroxyhexanoyl-[acp]  (cytosol)
   Genes: c1187

8. 3-hydroxydecanoyl-[acyl-carrier-protein] dehydratase
   a (3R)-3-hydroxyhexanoyl-[acp] -> H2O + a (2E)-hex-2-enoyl-[acp]  (cytosol)
   Genes: c1090

9. trans hex-2-enoyl-[acp]-reductase
   H+ + a (2E)-hex-2-enoyl-[acp] + NADH -> a hexanoyl-[acp] + NAD+  (cytosol)
   Genes: c1759

10. 3-oxo-octanoyl-[acyl-carrier protein] synthase
   a hexanoyl-[acp] + a malonyl-[acp] + H+ -> CO2 + a 3-oxooctanoyl-[acp] + a soluble [acyl-carrier protein]  (cytosol)
   Genes: (c2869) or (c1360) or (c1365)

11. 3-oxo-octanoyl-[acyl-carrier protein] reductase
   H+ + a 3-oxooctanoyl-[acp] + NADPH -> NADP+ + a (3R)-3-hydroxyoctanoyl-[acp]  (cytosol)
   Genes: c1187

12. 3-hydroxydecanoyl-[acyl-carrier-protein] dehydratase
   a (3R)-3-hydroxyoctanoyl-[acp] -> H2O + a (2E)-oct-2-enoyl-[acp]  (cytosol)
   Genes: c1090

13. trans oct-2-enoyl-[acp] reductase
   H+ + NADH + a (2E)-oct-2-enoyl-[acp] -> NAD+ + an octanoyl-[acp]  (cytosol)
   Genes: c1759

14. 3-oxo-decanoyl-[acyl-carrier protein] synthase
   H+ + a malonyl-[acp] + an octanoyl-[acp] -> a 3-oxodecanoyl-[acp] + a soluble [acyl-carrier protein] + CO2  (cytosol)
   Genes: (c1365) or (c2869) or (c1360)

15. 3-oxo-decanoyl-[acyl-carrier protein] reductase
   a 3-oxodecanoyl-[acp] + H+ + NADPH -> a (3R)-3-hydroxydecanoyl-[acp] + NADP+  (cytosol)
   Genes: c1187

16. 3-hydroxydecanoyl-[acyl-carrier-protein] dehydratase
   a (3R)-3-hydroxydecanoyl-[acp] -> H2O + a (2E)-dec-2-enoyl-[acp]  (cytosol)
   Genes: c1090

17. trans-Δ2-decenoyl-[acp]-reductase
   a (2E)-dec-2-enoyl-[acp] + NADH + H+ -> a decanoyl-[acyl-carrier protein] + NAD+  (cytosol)
   Genes: c1759

18. 3-oxo-dodecanoyl-[acyl-carrier protein] synthase
   a malonyl-[acp] + a decanoyl-[acyl-carrier protein] + H+ -> a 3-oxododecanoyl-[acp] + CO2 + a soluble [acyl-carrier protein]  (cytosol)
   Genes: (c2869) or (c1360) or (c1365)

19. 3-oxo-dodecanoyl-[acyl-carrier protein] reductase
   NADPH + a 3-oxododecanoyl-[acp] + H+ -> NADP+ + a (3R)-3-hydroxydodecanoyl-[acp]  (cytosol)
   Genes: c1187

20. 3-hydroxydecanoyl-[acyl-carrier-protein] dehydratase
   a (3R)-3-hydroxydodecanoyl-[acp] -> H2O + a (2E)-dodec-2-enoyl-[acp]  (cytosol)
   Genes: c1090

21. trans dodec-2-enoyl-[acp] reductase
   NADH + a (2E)-dodec-2-enoyl-[acp] + H+ -> NAD+ + a dodecanoyl-[acp]  (cytosol)
   Genes: c1759

22. 3-oxoacyl-[acyl-carrier-protein] synthase I
   H+ + a dodecanoyl-[acp] + a malonyl-[acp] -> CO2 + a 3-oxotetradecanoyl-[acp] + a soluble [acyl-carrier protein]  (cytosol)
   Genes: (c1360) or (c1365) or (c2869)

23. 3-oxo-meristoyl-[acyl-carrier protein] reductase
   NADPH + a 3-oxotetradecanoyl-[acp] + H+ -> NADP+ + a (3R)-3-hydroxytetradecanoyl-[acp]  (cytosol)
   Genes: c1187

24. 3-hydroxydecanoyl-[acyl-carrier-protein] dehydratase
   a (3R)-3-hydroxytetradecanoyl-[acp] -> H2O + a (2E)-tetradec-2-enoyl-[acp]  (cytosol)
   Genes: c1090

25. trans tetradec-2-enoyl-[acp] reductase
   NADH + a (2E)-tetradec-2-enoyl-[acp] + H+ -> NAD+ + a myristoyl-[acp]  (cytosol)
   Genes: c1759

26. 3-oxo-palmitoyl-[acyl-carrier protein] synthase
   a myristoyl-[acp] + a malonyl-[acp] + H+ -> CO2 + a 3-oxohexadecanoyl-[acp] + a soluble [acyl-carrier protein]  (cytosol)
   Genes: (c2869) or (c1360) or (c1365)

27. 3-oxo-palmitoyl-[acyl-carrier protein] reductase
   a 3-oxohexadecanoyl-[acp] + NADPH + H+ -> NADP+ + a (3R)-3-hydroxyhexadecanoyl-[acp]  (cytosol)
   Genes: c1187

28. 3-hydroxydecanoyl-[acyl-carrier-protein] dehydratase
   a (3R)-3-hydroxyhexadecanoyl-[acp] -> a (2E)-hexadec-2-enoyl-[acp] + H2O  (cytosol)
   Genes: c1090

29. trans hexadecenoyl-[acp] reductase
   NADH + a (2E)-hexadec-2-enoyl-[acp] + H+ -> NAD+ + a palmitoyl-[acp]  (cytosol)
   Genes: c1759

30. 3-oxo-stearoyl-[acyl-carrier protein] synthase
   a malonyl-[acp] + a palmitoyl-[acp] + H+ -> CO2 + a 3-oxooctadecanoyl-[acp] + a soluble [acyl-carrier protein]  (cytosol)
   Genes: (c2869) or (c1360) or (c1365)

31. 3-oxo-stearoyl-[acyl-carrier protein] reductase
   NADPH + a 3-oxooctadecanoyl-[acp] + H+ -> NADP+ + a (3R)-3-hydroxyoctadecanoyl-[acp]  (cytosol)
   Genes: c1187

32. 3-hydroxydecanoyl-[acyl-carrier-protein] dehydratase
   a (3R)-3-hydroxyoctadecanoyl-[acp] -> H2O + a (2E)-octadec-2-enoyl-[acp]  (cytosol)
   Genes: c1090

33. trans-octadec-2-enoyl-[acyl-carrier-protein] reductase
   NADH + a (2E)-octadec-2-enoyl-[acp] + H+ -> NAD+ + a stearoyl-[acp]  (cytosol)
   Genes: c1759

34. Long-chain-fatty-acid--CoA ligase
   palmitate + CoA + ATP -> AMP + diphosphate + palmitoyl-CoA  (cytosol)
   Genes: (c2209) or (c3109)

Genes: c1090, c2209, c3109, c1187, c2869, c1360, c1365, c1759

Subsystem: superpathway of fatty acid biosynthesis II (plant)